Cardiolipin Biosynthesis CL(18:2(9Z,12Z)/14:0/20:2(11Z,14Z)/20:3(11Z,14Z,17Z)) (SMP0656538)

Organism: Rattus norvegicus
Category: Metabolite Pathway / Metabolic
Propagated by homology from SMP0216732

Summary
Cardiolipin (CL) is an important component of the inner mitochondrial membrane where it constitutes about 20% of the total lipid composition. It is essential for the optimal function of numerous enzymes that are involved in mitochondrial energy metabolism (Wikipedia). Cardiolipin biosynthesis occurs mainly in the mitochondria, but there also exists an alternative synthesis route for CDP-diacylglycerol that takes place in the endoplasmic reticulum. This second route may supplement this pathway. All membrane-localized enzymes are coloured dark green in the image. First, dihydroxyacetone phosphate (or glycerone phosphate) from glycolysis is used by the cytosolic enzyme glycerol-3-phosphate dehydrogenase [NAD(+)] to synthesize sn-glycerol 3-phosphate. Second, the mitochondrial outer membrane enzyme glycerol-3-phosphate acyltransferase esterifies an acyl-group to the sn-1 position of sn-glycerol 3-phosphate to form 1-acyl-sn-glycerol 3-phosphate (lysophosphatidic acid or LPA). Third, the enzyme 1-acyl-sn-glycerol-3-phosphate acyltransferase converts LPA into phosphatidic acid (PA or 1,2-diacyl-sn-glycerol 3-phosphate) by esterifying an acyl-group to the sn-2 position of the glycerol backbone. PA is then transferred to the inner mitochondrial membrane to continue cardiolipin synthesis. Fourth, magnesium-dependent phosphatidate cytidylyltransferase catalyzes the conversion of PA into CDP-diacylglycerol. Fifth, CDP-diacylglycerol--glycerol-3-phosphate 3-phosphatidyltransferase synthesizes phosphatidylglycerophosphate (PGP). Sixth, phosphatidylglycerophosphatase and protein-tyrosine phosphatase dephosphorylates PGP to form phosphatidylglycerol (PG). Last, cardiolipin synthase catalyzes the synthesis of cardiolipin by transferring a phosphatidyl group from a second CDP-diacylglycerol to PG. It requires a divalent metal cation cofactor.

References
PMID 15057822, PMID 22673903, PMID 15489334, PMID 15632090